A KEGG organism pathway
Organism: Aggregatibacter actinomycetemcomitans ANH9381 (Prokaryotes > Bacteria > other Gammaproteobacteria > Aggregatibacter)
Derived from the reference map by orthology, which does not show that the pathway is active here.
Only part of this genome's gene assignments is listed here.

## Reactions
  L-Arginine <=> D-Arginine (R00567, EC 5.1.1.10). Catalysed by amino-acid racemase: ANH9381_0863.
  L-Alanine <=> D-Alanine (R00401, EC 5.1.1.1). Catalysed by alanine racemase: ANH9381_1320.
  D-Alanine => D-Alanyl-D-alanine. ATP + 2 D-Alanine <=> ADP + Orthophosphate + D-Alanyl-D-alanine (R01150, EC 6.3.2.4). Catalysed by D-alanine-D-alanine ligase: ANH9381_1114.
  L-Glutamine <=> D-Glutamine (R00579, EC 5.1.1.10). Catalysed by amino-acid racemase: ANH9381_0863.
  D-Glutamate => UDP-N-acetylmuramoyl-L-alanyl-D-glutamate. ATP + UDP-N-acetylmuramoyl-L-alanine + D-Glutamate <=> ADP + Orthophosphate + UDP-N-acetylmuramoyl-L-alanyl-D-glutamate (R02783, EC 6.3.2.9). Catalysed by UDP-N-acetylmuramoylalanine--D-glutamate ligase: ANH9381_1110.
  L-Glutamate <=> D-Glutamate (R00260, EC 5.1.1.3). Catalysed by glutamate racemase: ANH9381_1808.
  L-Serine <=> D-Serine (R00589, EC 5.1.1.10). Catalysed by amino-acid racemase: ANH9381_0863.
  L-Ornithine <=> D-Ornithine (R00672, EC 5.1.1.10). Catalysed by amino-acid racemase: ANH9381_0863.
  L-Cysteine <=> D-Cysteine (R00903, EC 5.1.1.10). Catalysed by amino-acid racemase: ANH9381_0863.
  LL-2,6-Diaminoheptanedioate <=> meso-2,6-Diaminoheptanedioate (R02735, EC 5.1.1.7). Catalysed by diaminopimelate epimerase: ANH9381_0838.
  meso-2,6-Diaminoheptanedioate => L-Lysine. meso-2,6-Diaminoheptanedioate <=> L-Lysine + CO2 (R00451, EC 4.1.1.20). Catalysed by diaminopimelate decarboxylase: ANH9381_1054.
  L-Lysine <=> D-Lysine (R00460, EC 5.1.1.10). Catalysed by amino-acid racemase: ANH9381_0863.

The pathway described above: D-Amino acid metabolism - Aggregatibacter actinomycetemcomitans ANH9381
KEGG pathway aao00470
Class: Metabolism > Metabolism of other amino acids
